Path2Models BMID000000140315: Thiamine metabolism
Organism: Buchnera aphidicola subsp. Acyrthosiphon pisum (strain JF98)
4 reactions and 5 genes.
The model assigns no subsystems; reactions are grouped by the KEGG pathway of their KEGG reaction, so a group may be only a fragment of its pathway. Arrows are two-way because the pipeline did not curate directions.

- L-cysteine zwitterion + [Enzyme]-cysteine ⇌ L-alanine zwitterion + [Enzyme]-S-sulfanylcysteine in the intracellular. L-cysteine:[ThiI] sulfurtransferase (EC 2.8.1.7), encoded by CWU_03860.
- H(+) + pyruvate + D-glyceraldehyde 3-phosphate ⇌ CO(2) + 1-deoxy-D-xylulose 5-phosphate(2-) in the intracellular. 1-Deoxy-D-xylulose-5-phosphate pyruvate-lyase (carboxylating) (EC 2.2.1.7), encoded by CWU_03045 or MetaCyc_BU464_MONOMER.
- ATP + thiamine(1+) monophosphate(2-) ⇌ ADP + Thiamine diphosphate in the intracellular. ATP:thiamin-phosphate phosphotransferase (EC 2.7.4.16), encoded by CWU_03020 or MetaCyc_BU460_MONOMER.
- H2O + Thiamine diphosphate ⇌ H(+) + thiamine(1+) monophosphate(2-) + phosphate in the intracellular. Thiamin diphosphate phosphohydrolase (EC 3.6.1.15), encoded by CWU_03020.